Unknown_SEED_model (felipeg210303/B.-subtilis-FBA): Valine, leucine and isoleucine degradation
Organism: an organism or community that the file does not name
22 reactions and 19 genes.
The model file names no subsystems; reactions are grouped by the subsystem or pathway that their identifiers have in BiGG, VMH, KEGG or MetaCyc, so a group may be only a fragment of its pathway.

1. (S)-2-methylbutanoyl-CoA:enzyme N6-(dihydrolipoyl)lysine (rxn06335), EC 2.3.1.168
   Dihydrolipoamide + 2-Methylbutyryl-CoA <-> CoA + S-(2-Methylbutanoyl)-dihydrolipoamide-E  (cytosol)
   Genes: peg.2407

2. rxn07435, EC 1.2.4.4
   Lipoamide + 2-Methyl-1-hydroxybutyl-TPP <-> TPP + S-(2-Methylbutanoyl)-dihydrolipoamide-E  (cytosol)
   Genes: peg.2408 and peg.2409

3. rxn07434, EC 1.2.4.4
   TPP + H+ + 3MOP -> CO2 + 2-Methyl-1-hydroxybutyl-TPP  (cytosol)
   Genes: peg.2408 and peg.2409

4. rxn07433, EC 1.2.4.4
   Lipoamide + 3-Methyl-1-hydroxybutyl-TPP <-> TPP + S-(3-Methylbutanoyl)-dihydrolipoamide-E  (cytosol)
   Genes: peg.2408 and peg.2409

5. rxn07432, EC 1.2.4.4
   TPP + H+ + 4MOP -> CO2 + 3-Methyl-1-hydroxybutyl-TPP  (cytosol)
   Genes: peg.2408 and peg.2409

6. rxn07431, EC 1.2.4.4
   Lipoamide + 2-Methyl-1-hydroxypropyl-TPP <-> TPP + S-(2-Methylpropionyl)-dihydrolipoamide  (cytosol)
   Genes: peg.2408 and peg.2409

7. rxn07430, EC 1.2.4.4
   TPP + H+ + 3-Methyl-2-oxobutanoate -> CO2 + 2-Methyl-1-hydroxypropyl-TPP  (cytosol)
   Genes: peg.2408 and peg.2409

8. 2-methylpropanoyl-CoA:enzyme N6-(dihydrolipoyl)lysine (rxn01925), EC 2.3.1.168
   Dihydrolipoamide + Isobutyryl-CoA <-> CoA + S-(2-Methylpropionyl)-dihydrolipoamide  (cytosol)
   Genes: peg.2407

9. 3-methylbutanoyl-CoA:enzyme N6-(dihydrolipoyl)lysine (rxn06586), EC 2.3.1.168
   Dihydrolipoamide + Isovaleryl-CoA <-> CoA + S-(3-Methylbutanoyl)-dihydrolipoamide-E  (cytosol)
   Genes: peg.2407

10. (S)-3-Hydroxyisobutyryl-CoA hydro-lyase (rxn02949), EC 4.2.1.17
   H2O + Methacrylyl-CoA <-> (S)-3-Hydroxyisobutyryl-CoA  (cytosol)
   Genes: (peg.1719) or (peg.2857)

11. (2S,3S)-3-Hydroxy-2-methylbutanoyl-CoA hydro-liase (rxn02934), EC 4.2.1.17
   2-methyl-3-hydroxy-butyryl-CoA <-> H2O + Tiglyl-CoA  (cytosol)
   Genes: peg.2857

12. (2S,3S)-3-hydroxy-2-methylbutanoyl-CoA:NAD+ oxidoreductase (rxn02933), EC 1.1.1.35
   NAD + 2-methyl-3-hydroxy-butyryl-CoA <-> NADH + H+ + 2-Methylacetoacetyl-CoA  (cytosol)
   Genes: peg.3289

13. Propanoyl-CoA:acetyl-CoA C-acyltransferase (rxn00676), EC 2.3.1.16
   Acetyl-CoA + Propionyl-CoA <-> CoA + 2-Methylacetoacetyl-CoA  (cytosol)
   Genes: (peg.3288) or (peg.1035) or (peg.2421)

14. 3-Methylbutanoyl-CoA:(acceptor) 2,3-oxidoreductase (rxn02866), EC 1.3.99.3
   FADH2 + Dimethylacryloyl-CoA -> FAD + Isovaleryl-CoA  (cytosol)
   Genes: peg.1830

15. (R)-2-Methyl-3-oxopropanoyl-CoA 2-epimerase (rxn01996), EC 5.1.99.1
   L-methylmalonyl-CoA <-> D-methylmalonyl-CoA  (cytosol)
   Genes: GAPFILLING

16. Propanoyl-CoA:carbon-dioxide ligase (ADP-forming) (rxn01355), EC 6.4.1.3
   ADP + Phosphate + H+ + D-methylmalonyl-CoA -> ATP + Propionyl-CoA + H2CO3  (cytosol)
   Genes: peg.2396

17. 3-Methylcrotonoyl-CoA:carbon-dioxide ligase (ADP-forming) (rxn02889), EC 6.4.1.4
   ATP + H2CO3 + Dimethylacryloyl-CoA <-> ADP + Phosphate + H+ + 3-Methylglutaconyl-CoA  (cytosol)
   Genes: peg.1824 and peg.1827 and peg.1828

18. (S)-3-Hydroxy-3-methylglutaryl-CoA hydro-lyase (rxn01504), EC 4.2.1.18
   HMG-CoA <-> H2O + 3-Methylglutaconyl-CoA  (cytosol)
   Genes: peg.1825

19. L-Isoleucine:2-oxoglutarate aminotransferase (rxn01575), EC 2.6.1.42
   L-Glutamate + 3MOP -> 2-Oxoglutarate + L-Isoleucine  (cytosol)
   Genes: (peg.240) or (peg.3860)

20. L-Valine:NAD+ oxidoreductase(deaminating) (rxn01045), EC 1.4.1.9
   H2O + NAD + L-Valine <-> NADH + NH3 + H+ + 3-Methyl-2-oxobutanoate  (cytosol)
   Genes: peg.2412

21. L-leucine:NAD+ oxidoreductase(deaminating) (rxn00804), EC 1.4.1.9
   H2O + NAD + L-Leucine <-> NADH + NH3 + H+ + 4MOP  (cytosol)
   Genes: peg.2412

22. (R)-2-Methyl-3-oxopropanoyl-CoA CoA-carbonylmutase (rxn00602), EC 5.4.99.2
   L-methylmalonyl-CoA <-> Succinyl-CoA  (cytosol)
   Genes: GAPFILLING